SGB_006 (petemeng/metagenomics-best-practices): putrescine degradation I
Organism: an organism or community that the file does not name
3 reactions and 8 genes.

1. 3-aminopropanal:NAD+ oxidoreductase (rxn00653_c0), EC 1.2.1.3
   2 H+ + NADH + beta-Alanine <-> H2O + NAD + 3-Aminopropanal  (cytosol)
   Genes: SGB_006__k141_11288_1 or SGB_006__k141_14579_1 or SGB_006__k141_28413_9 or SGB_006__k141_37182_3 or SGB_006__k141_39141_5 or SGB_006__k141_42288_2 or SGB_006__k141_51712_3

2. 4-aminobutanal:NAD+ 1-oxidoreductase (rxn01851_c0), EC 1.2.1.3
   H2O + NAD + 4-Aminobutanal -> 2 H+ + NADH + GABA  (cytosol)
   Genes: SGB_006__k141_11288_1 or SGB_006__k141_14579_1 or SGB_006__k141_28413_9 or SGB_006__k141_37182_3 or SGB_006__k141_39141_5 or SGB_006__k141_42288_2 or SGB_006__k141_51712_3

3. 1-pyrroline dehydrogenase (rxn13788_c0), EC 1.2.1.19
   2 H2O + NAD + 1-Pyrroline -> 2 H+ + NADH + GABA  (cytosol)
   Genes: SGB_006__k141_14579_1 or SGB_006__k141_37182_3 or SGB_006__k141_39141_5 or SGB_006__k141_42288_2 or SGB_006__k141_51712_1 or SGB_006__k141_51712_3